One subsystem of K.pneumoniae_KPPR1 (kelwyres/Bactabolize), a genome-scale metabolic model of Klebsiella pneumoniae: 19 reactions and 19 genes.
The model file names no subsystems; reactions are grouped by the subsystem or pathway that their identifiers have in BiGG, VMH, KEGG or MetaCyc, so a group may be only a fragment of its pathway.

1. 2;3-diketo-5-methylthiopentyl-1-phosphate enolase, EC 3.1.3.77, 5.3.2.5
   2,3-diketo-5-methylthio-1-phosphopentane => 2-Hydroxy-3-keto-5-methylthiopentenyl-1-phosphate  (cytosol)

2. 2-hydroxy-3-keto-5-methylthiopentenyl-1-phosphate phosphatase, EC 3.1.3.77, 3.1.3.87
   H2O + 2-Hydroxy-3-keto-5-methylthiopentenyl-1-phosphate => 1,2-Dihydroxy-5-(methylthio)pent-1-en-3-one + Phosphate  (cytosol)

3. Acireductone dioxygenase, EC 1.13.11.54
   1,2-Dihydroxy-5-(methylthio)pent-1-en-3-one + O2 => 4-Methylthio-2-oxobutanoate + Formate + H+  (cytosol)

4. Methionine transaminase, EC 2.6.1.5, 2.6.1.57
   4-Methylthio-2-oxobutanoate + L-Glutamate => 2-Oxoglutarate + H+ + L-Methionine  (cytosol)
   Genes: VK055_1071 or tyrB

5. Methionine adenosyltransferase, EC 2.5.1.6
   ATP C10H12N5O13P3 + H2O + L-Methionine => S-Adenosyl-L-methionine + Phosphate + Diphosphate  (cytosol)
   Genes: metK

6. Homocysteine S-methyltransferase, EC 2.1.1, 2.1.1.10
   S-Adenosyl-L-methionine + L-Homocysteine => S-Adenosyl-L-homocysteine + H+ + L-Methionine  (cytosol)
   Genes: mmuM

7. Adenosylhomocysteinase, EC 3.3.1.1
   S-Adenosyl-L-homocysteine + H2O <=> Adenosine + L-Homocysteine  (cytosol)
   Genes: VK055_5058

8. Cystathionine beta synthase, EC 4.2.1.22
   L-Homocysteine + L-Serine => L-Cystathionine + H2O  (cytosol)
   Genes: VK055_4066

9. Cystathionine g lyase, EC 4.4.1.1
   L-Cystathionine + H2O => 2-Oxobutanoate + L-Cysteine + Ammonium  (cytosol)
   Genes: metB

10. O-succinylhomoserine lyase (L-cysteine), EC 2.5.1.48
   L-Cysteine + O-Succinyl-L-homoserine => L-Cystathionine + H+ + Succinate  (cytosol)
   Genes: metB

11. Cystathionine b-lyase, EC 4.4.1.8
   L-Cystathionine + H2O => L-Homocysteine + Ammonium + Pyruvate  (cytosol)
   Genes: malY or metC

12. Homocysteine Methyltransferase, EC 2.1.1.10
   L-Homocysteine + S-Methyl-L-methionine => H+ + 2 L-Methionine  (cytosol)
   Genes: mmuM

13. Methionine synthase, EC 2.1.1.13
   5-Methyltetrahydrofolate + L-Homocysteine => H+ + L-Methionine + 5,6,7,8-Tetrahydrofolate  (cytosol)
   Genes: metE or metH

14. S-adenosylhomocysteine nucleosidase, EC 3.2.2.9
   S-Adenosyl-L-homocysteine + H2O => Adenine + S-Ribosyl-L-homocysteine  (cytosol)
   Genes: dgt

15. S-ribosylhomocysteine cleavage enzyme, EC 4.4.1.21
   S-Ribosyl-L-homocysteine => 4,5-dihydroxy-2,3-pentanedione + L-Homocysteine  (cytosol)
   Genes: ygaG

16. Acireductone dioxygenase, EC 1.13.11.53
   1,2-Dihydroxy-5-(methylthio)pent-1-en-3-one + O2 => Carbon monoxide + Formate + H+ + 3-methylthiopropionate  (cytosol)
   Genes: VK055_1890

17. Homoserine O-succinyltransferase, EC 2.3.1.46
   L-Homoserine + Succinyl-CoA => CoA + O-Succinyl-L-homoserine  (cytosol)
   Genes: metA

18. L-methionine-S-oxide reductase, EC 1.8.4.13, 1.8.4.14
   L-Methionine Sulfoxide + Reduced thioredoxin => H2O + L-Methionine + Oxidized thioredoxin  (cytosol)
   Genes: (msrA and trxA) or (msrA and trxC)

19. L-methionine-R-sulfoxide reductase, EC 1.8.4.14
   L-methionine-R-sulfoxide + Reduced thioredoxin => H2O + L-Methionine + Oxidized thioredoxin  (cytosol)
   Genes: (yeaA and trxC) or (yeaA and trxA)

Genes: VK055_5058, dgt, VK055_1071, tyrB, VK055_1890, metB, malY, metC, VK055_4066, mmuM, metA, metK, metE, metH, msrA, trxA, trxC, yeaA, ygaG

Subsystem: Methionine Metabolism